One subsystem of LF82 (PaulineGHG/aucomana), a genome-scale metabolic model of an organism or community that the file does not name: 5 reactions and 9 genes.

reaction | equation | compartment | EC | gene rule | PMID
(R)-2-Methyl-3-oxopropanoyl-CoA CoA-carbonylmutase | (R)-methylmalonyl-CoA ⇌ succinyl-CoA | cytosol | - | LF82_453 | -
3-hydroxypropionate dehydrogenase (NADP+) | NADPH + H+ + 3-oxopropanoate → 3-hydroxypropanoate + NADP+ | cytosol | - | LF82_2053 | -
Carbonic anhydrase 2 | hydrogencarbonate + H+ ⇌ H2O + CO2 | cytosol | - | (LF82_0261) or (LF82_0264) or (LF82_2744) | -
biotin carboxylase | a [biotin carboxyl-carrier-protein dimer]-N6-biotinyl-L-lysine + hydrogencarbonate + ATP → phosphate + a [carboxyl-carrier protein dimer]-N6-carboxybiotinyl-L-lysine + ADP + H+ | cytosol | - | LF82_0010 | -
acetyl-coenzyme A carboxylase carboxyl transferase | acetyl-CoA + a [carboxyl-carrier protein dimer]-N6-carboxybiotinyl-L-lysine → malonyl-CoA + a [biotin carboxyl-carrier-protein dimer]-N6-biotinyl-L-lysine | cytosol | - | (LF82_0008) or (LF82_0011) or (LF82_2385) or (LF82_0010) | -

Genes: LF82_0010, LF82_453, LF82_2053, LF82_0008, LF82_0011, LF82_2385, LF82_0261, LF82_0264, LF82_2744

Subsystem: 3-hydroxypropanoate cycle